Thiamine metabolism in an organism or community that the file does not name
Subsystem of SRR9206504.asm1 (Gibbons-Lab/2021_microbiome_course_data), a genome-scale metabolic model of an organism or community that the file does not name. It holds 3 reactions and 2 genes.
The model file names no subsystems; reactions are grouped by the subsystem or pathway that their identifiers have in BiGG, VMH, KEGG or MetaCyc, so a group may be only a fragment of its pathway.

- 5-amino-1-(5-phospho-D-ribosyl)imidazole + 2 H+ => 4-Amino-5-hydroxymethyl-2-methylpyrimidine + Glycolaldehyde + Phosphate in the cytosol. 4 amino 5 hydroxymethyl 2 methylpyrimidine synthetase, encoded by k141_53_111.
- L-Cysteine + 1-deoxy-D-xylulose + Oxidized ferredoxin + L-Tyrosine => 4-Hydroxy-benzyl alcohol + 4-Methyl-5-(2-hydroxyethyl)-thiazole + CO2 + Reduced ferredoxin + H2O + 2 H+ + Ammonium + Pyruvate in the cytosol. Thiazole synthesis from xylulose, encoded by k141_53_110.
- H2O + Thiamin => 4-Amino-5-hydroxymethyl-2-methylpyrimidine + 4-Methyl-5-(2-hydroxyethyl)-thiazole + H+ in the cytosol. Thiaminase (EC 3.5.99.2), no gene assigned.